Pathway: Biosynthesis of nucleotide sugars - Thiobacillus denitrificans
KEGG pathway tbd01250
Organism: Thiobacillus denitrificans (Prokaryotes > Bacteria > Betaproteobacteria > Thiobacillus)
Derived from the reference map by orthology, which does not show that the pathway is active here.
Class: Pathway map

UDP-MurNAc biosynthesis, Fru-6P => UDP-MurNAc (module M00995, complete in this genome):
1. D-Fructose 6-phosphate => D-Glucosamine 6-phosphate. L-Glutamine + D-Fructose 6-phosphate <=> L-Glutamate + D-Glucosamine 6-phosphate (R00768, EC 2.6.1.16). Catalysed by glutamine---fructose-6-phosphate transaminase (isomerizing): Tbd_2793.
2. D-Glucosamine 6-phosphate => alpha-D-Glucosamine 1-phosphate. alpha-D-Glucosamine 1-phosphate <=> D-Glucosamine 6-phosphate (R02060, EC 5.4.2.10). Catalysed by phosphoglucosamine mutase: Tbd_1135.
3. alpha-D-Glucosamine 1-phosphate => N-Acetyl-alpha-D-glucosamine 1-phosphate. Acetyl-CoA + alpha-D-Glucosamine 1-phosphate <=> CoA + N-Acetyl-alpha-D-glucosamine 1-phosphate (R05332, EC 2.3.1.157). Catalysed by bifunctional UDP-N-acetylglucosamine pyrophosphorylase / glucosamine-1-phosphate N-acetyltransferase: Tbd_2794.
4. N-Acetyl-alpha-D-glucosamine 1-phosphate => UDP-N-acetyl-alpha-D-glucosamine. UTP + N-Acetyl-alpha-D-glucosamine 1-phosphate <=> Diphosphate + UDP-N-acetyl-alpha-D-glucosamine (R00416, EC 2.7.7.23). Catalysed by bifunctional UDP-N-acetylglucosamine pyrophosphorylase / glucosamine-1-phosphate N-acetyltransferase: Tbd_2794.
5. UDP-N-acetyl-alpha-D-glucosamine => UDP-N-acetyl-3-(1-carboxyvinyl)-D-glucosamine. Phosphoenolpyruvate + UDP-N-acetyl-alpha-D-glucosamine <=> UDP-N-acetyl-3-(1-carboxyvinyl)-D-glucosamine + Orthophosphate (R00660, EC 2.5.1.7). Catalysed by UDP-N-acetylglucosamine 1-carboxyvinyltransferase: Tbd_1891.
6. UDP-N-acetyl-3-(1-carboxyvinyl)-D-glucosamine => UDP-N-acetylmuramate. UDP-N-acetylmuramate + NAD+ <=> UDP-N-acetyl-3-(1-carboxyvinyl)-D-glucosamine + NADH + H+ (R03191, EC 1.3.1.98). Catalysed by UDP-N-acetylmuramate dehydrogenase: Tbd_0121. Alternatively: UDP-N-acetylmuramate + NADP+ <=> UDP-N-acetyl-3-(1-carboxyvinyl)-D-glucosamine + NADPH + H+ (R03192, EC 1.3.1.98). Catalysed by UDP-N-acetylmuramate dehydrogenase: Tbd_0121.

ADP-LDmanHep biosynthesis, sedoheptulose-7P => ADP-LDmanHep (module M00064, complete in this genome):
1. Sedoheptulose 7-phosphate <=> D-glycero-beta-D-manno-Heptose 7-phosphate (R05645, EC 5.3.1.28). Catalysed by D-sedoheptulose 7-phosphate isomerase: Tbd_0107.
2. D-glycero-beta-D-manno-Heptose 7-phosphate => D-glycero-beta-D-manno-Heptose 1,7-bisphosphate. ATP + D-glycero-beta-D-manno-Heptose 7-phosphate <=> ADP + D-glycero-beta-D-manno-Heptose 1,7-bisphosphate (R05646, EC 2.7.1.167). Catalysed by D-glycero-beta-D-manno-heptose-7-phosphate kinase: Tbd_0962.
3. D-glycero-beta-D-manno-Heptose 1,7-bisphosphate => D-glycero-beta-D-manno-Heptose 1-phosphate. D-glycero-beta-D-manno-Heptose 1,7-bisphosphate + H2O <=> D-glycero-beta-D-manno-Heptose 1-phosphate + Orthophosphate (R05647, EC 3.1.3.82). Catalysed by D-glycero-D-manno-heptose 1,7-bisphosphate phosphatase: Tbd_0741, Tbd_2346.
4. D-glycero-beta-D-manno-Heptose 1-phosphate => ADP-D-glycero-beta-D-manno-heptose. ATP + D-glycero-beta-D-manno-Heptose 1-phosphate <=> Diphosphate + ADP-D-glycero-beta-D-manno-heptose (R05644, EC 2.7.7.70). Catalysed by D-glycero-beta-D-manno-heptose 1-phosphate adenylyltransferase: Tbd_0105.
5. ADP-D-glycero-beta-D-manno-heptose <=> ADP-L-glycero-beta-D-manno-heptose (R05176, EC 5.1.3.20). Catalysed by ADP-L-glycero-D-manno-heptose 6-epimerase: Tbd_0963.

CMP-KDO biosynthesis, ribulose-5P => CMP-KDO (module M00063, complete in this genome):
1. D-Ribulose 5-phosphate => D-Arabinose 5-phosphate. D-Arabinose 5-phosphate <=> D-Ribulose 5-phosphate (R01530, EC 5.3.1.13). Catalysed by arabinose-5-phosphate isomerase: Tbd_0538.
2. D-Arabinose 5-phosphate => 3-Deoxy-D-manno-octulosonate 8-phosphate. 3-Deoxy-D-manno-octulosonate 8-phosphate + Orthophosphate <=> Phosphoenolpyruvate + D-Arabinose 5-phosphate + H2O (R03254, EC 2.5.1.55). Catalysed by 2-dehydro-3-deoxyphosphooctonate aldolase (KDO 8-P synthase): Tbd_0620.
3. 3-Deoxy-D-manno-octulosonate 8-phosphate => 3-Deoxy-D-manno-octulosonate. 3-Deoxy-D-manno-octulosonate 8-phosphate + H2O <=> 3-Deoxy-D-manno-octulosonate + Orthophosphate (R03350, EC 3.1.3.45). Catalysed by 3-deoxy-D-manno-octulosonate 8-phosphate phosphatase (KDO 8-P phosphatase): Tbd_0537.
4. 3-Deoxy-D-manno-octulosonate => CMP-3-deoxy-D-manno-octulosonate. CTP + 3-Deoxy-D-manno-octulosonate <=> Diphosphate + CMP-3-deoxy-D-manno-octulosonate (R03351, EC 2.7.7.38). Catalysed by 3-deoxy-manno-octulosonate cytidylyltransferase (CMP-KDO synthetase): Tbd_1505.

dTDP-L-Rha biosynthesis, Glc-1P => dTDP-L-Rha (module M00793, complete in this genome):
1. D-Glucose 1-phosphate => dTDP-glucose. dTTP + D-Glucose 1-phosphate <=> Diphosphate + dTDP-glucose (R02328, EC 2.7.7.24). Catalysed by glucose-1-phosphate thymidylyltransferase: Tbd_1779.
2. dTDP-glucose => dTDP-4-oxo-6-deoxy-D-glucose. dTDP-glucose <=> dTDP-4-oxo-6-deoxy-D-glucose + H2O (R06513, EC 4.2.1.46). Catalysed by dTDP-glucose 4,6-dehydratase: Tbd_1780.
3. dTDP-4-oxo-6-deoxy-D-glucose <=> dTDP-4-dehydro-beta-L-rhamnose (R06514, EC 5.1.3.13). Catalysed by dTDP-4-dehydrorhamnose 3,5-epimerase: Tbd_1778.
4. dTDP-4-dehydro-beta-L-rhamnose => dTDP-L-rhamnose. dTDP-L-rhamnose + NADP+ <=> dTDP-4-dehydro-beta-L-rhamnose + NADPH + H+ (R02777, EC 1.1.1.133). Catalysed by dTDP-4-dehydrorhamnose reductase: Tbd_1777.

UDP-GalNAcA biosynthesis, UDP-GlcNAc => UDP-GalNAcA (module M01036, complete in this genome):
1. UDP-N-acetyl-alpha-D-glucosamine => UDP-N-acetyl-2-amino-2-deoxy-D-glucuronate. UDP-N-acetyl-alpha-D-glucosamine + 2 NAD+ + H2O <=> UDP-N-acetyl-2-amino-2-deoxy-D-glucuronate + 2 NADH + 2 H+ (R00421, EC 1.1.1.136). Catalysed by UDP-N-acetyl-D-glucosamine/UDP-N-acetyl-D-galactosamine dehydrogenase: Tbd_0098.
2. UDP-N-acetyl-2-amino-2-deoxy-D-glucuronate <=> UDP-N-acetyl-D-galactosaminuronic acid (R08706, EC 5.1.3.45). Catalysed by UDP-N-acetylglucosamine/UDP-N-acetyl-alpha-D-glucosaminouronate 4-epimerase: Tbd_0099.
3. From the substrate of step 1: UDP-N-acetyl-alpha-D-glucosamine <=> UDP-N-acetyl-D-galactosamine (R00418, EC 5.1.3.7). Catalysed by UDP-N-acetylglucosamine/UDP-N-acetyl-alpha-D-glucosaminouronate 4-epimerase: Tbd_0099.
4. UDP-N-acetyl-D-galactosamine => UDP-N-acetyl-D-galactosaminuronic acid. UDP-N-acetyl-D-galactosamine + 2 NAD+ + H2O <=> UDP-N-acetyl-D-galactosaminuronic acid + 2 NADH + 2 H+ (R06894, EC 1.1.1.-). Catalysed by UDP-N-acetyl-D-glucosamine/UDP-N-acetyl-D-galactosamine dehydrogenase: Tbd_0098.

UDP-MurNAc biosynthesis, anhMurNAc => UDP-MurNAc (module M00996, complete in this genome):
1. 1,6-Anhydro-N-acetyl-beta-muramate => N-Acetylmuramic acid 6-phosphate. ATP + 1,6-Anhydro-N-acetyl-beta-muramate + H2O <=> ADP + N-Acetylmuramic acid 6-phosphate (R12755, EC 2.7.1.170). Catalysed by anhydro-N-acetylmuramic acid kinase: Tbd_0457.
2. N-Acetylmuramic acid 6-phosphate => N-Acetylmuramate. N-Acetylmuramic acid 6-phosphate + H2O <=> N-Acetylmuramate + Orthophosphate (R11785, EC 3.1.3.105). Catalysed by N-acetyl-D-muramate 6-phosphate phosphatase: Tbd_0945.
3. N-Acetylmuramate => N-Acetylmuramic acid alpha-1-phosphate. N-Acetylmuramate + ATP <=> N-Acetylmuramic acid alpha-1-phosphate + ADP (R11024, EC 2.7.1.221). Catalysed by N-acetylmuramate 1-kinase: Tbd_2336.
4. N-Acetylmuramic acid alpha-1-phosphate => UDP-N-acetylmuramate. N-Acetylmuramic acid alpha-1-phosphate + UTP <=> UDP-N-acetylmuramate + Diphosphate (R11025, EC 2.7.7.99). Catalysed by N-acetyl-alpha-D-muramate 1-phosphate uridylyltransferase: Tbd_2335.

UDP-Glc biosynthesis, Glc => UDP-Glc (module M00549, complete in this genome):
1. alpha-D-Glucose => alpha-D-Glucose 6-phosphate. ATP + alpha-D-Glucose <=> ADP + alpha-D-Glucose 6-phosphate (R01786, EC 2.7.1.2). Catalysed by glucokinase: Tbd_2062.
2. alpha-D-Glucose 6-phosphate => D-Glucose 1-phosphate. D-Glucose 1-phosphate <=> alpha-D-Glucose 6-phosphate (R00959, EC 5.4.2.2). Catalysed by phosphomannomutase / phosphoglucomutase: Tbd_2138.
3. D-Glucose 1-phosphate => UDP-glucose. UTP + D-Glucose 1-phosphate <=> Diphosphate + UDP-glucose (R00289, EC 2.7.7.9). Catalysed by UTP--glucose-1-phosphate uridylyltransferase: Tbd_0625.

GDP-Man biosynthesis, Fru-6P => GDP-Man (module M01000, complete in this genome):
1. D-Fructose 6-phosphate <=> D-Mannose 6-phosphate. D-Mannose 6-phosphate <=> D-Fructose 6-phosphate (R00772, EC 5.3.1.8). Catalysed by mannose-1-phosphate guanylyltransferase / mannose-6-phosphate isomerase: Tbd_1239.
2. D-Mannose 6-phosphate <=> D-Mannose 1-phosphate (R01818, EC 5.4.2.8). Catalysed by phosphomannomutase / phosphoglucomutase: Tbd_2138.
3. D-Mannose 1-phosphate => GDP-mannose. GTP + D-Mannose 1-phosphate <=> Diphosphate + GDP-mannose (R00885, EC 2.7.7.13). Catalysed by mannose-1-phosphate guanylyltransferase / mannose-6-phosphate isomerase: Tbd_1239.

GDP-L-Fuc biosynthesis, GDP-Man => GDP-L-Fuc (module M01016, complete in this genome):
1. GDP-mannose => GDP-4-dehydro-6-deoxy-D-mannose. GDP-mannose <=> GDP-4-dehydro-6-deoxy-D-mannose + H2O (R00888, EC 4.2.1.47). Catalysed by GDPmannose 4,6-dehydratase: Tbd_1776.
2. GDP-4-dehydro-6-deoxy-D-mannose => GDP-L-fucose. GDP-L-fucose + NADP+ <=> GDP-4-dehydro-6-deoxy-D-mannose + NADPH + H+ (R05692, EC 1.1.1.271). Catalysed by GDP-L-fucose synthase: Tbd_1775.

UDP-GlcA/GalA biosynthesis, UDP-Glc => UDP-GlcA => UDP-GalA (module M00999, complete in this genome):
1. UDP-glucose => UDP-glucuronate. UDP-glucose + H2O + 2 NAD+ <=> UDP-glucuronate + 2 NADH + 2 H+ (R00286, EC 1.1.1.22). Catalysed by UDPglucose 6-dehydrogenase: Tbd_0961.
2. UDP-glucuronate <=> UDP-D-galacturonate (R01385, EC 5.1.3.6). Catalysed by UDP-glucuronate 4-epimerase: Tbd_2699.

CDP-Tyv biosynthesis, Glc-1P => CDP-Par => CDP-Tyv (module M01029, partly present):
1. D-Glucose 1-phosphate => CDP-glucose. CTP + D-Glucose 1-phosphate <=> Diphosphate + CDP-glucose (R00956, EC 2.7.7.33). Catalysed by glucose-1-phosphate cytidylyltransferase: Tbd_1881.
2. CDP-glucose => CDP-4-dehydro-6-deoxy-D-glucose. CDP-glucose <=> CDP-4-dehydro-6-deoxy-D-glucose + H2O (R02426, EC 4.2.1.45). Catalysed by CDP-glucose 4,6-dehydratase: Tbd_1880.
3. CDP-4-dehydro-6-deoxy-D-glucose => CDP-4-dehydro-3,6-dideoxy-D-glucose. CDP-4-dehydro-3,6-dideoxy-D-glucose + NAD+ + H2O <=> CDP-4-dehydro-6-deoxy-D-glucose + NADH + H+ (R03391, EC 1.17.1.1). Catalysed by CDP-4-dehydro-6-deoxyglucose reductase, E3: Tbd_1770, Tbd_2563; CDP-4-dehydro-6-deoxyglucose reductase, E1: Tbd_1879. Alternatively: CDP-4-dehydro-3,6-dideoxy-D-glucose + NADP+ + H2O <=> CDP-4-dehydro-6-deoxy-D-glucose + NADPH + H+ (R03392, EC 1.17.1.1). Catalysed by CDP-4-dehydro-6-deoxyglucose reductase, E3: Tbd_1770, Tbd_2563; CDP-4-dehydro-6-deoxyglucose reductase, E1: Tbd_1879.
4. CDP-4-dehydro-3,6-dideoxy-D-glucose => CDP-3,6-dideoxy-D-glucose. Reaction R04265. No gene is listed for this step.
5. CDP-3,6-dideoxy-D-glucose => CDP-3,6-dideoxy-D-mannose. Reaction R04266. No gene is listed for this step.

GDP-DDmanHep biosynthesis, sedoheptulose-7P => GDP-DDmanHep (module M01028, partly present):
1. Sedoheptulose 7-phosphate <=> D-glycero-alpha-D-manno-Heptose 7-phosphate (R09769, EC 5.3.1.28). Catalysed by D-sedoheptulose 7-phosphate isomerase: Tbd_0107.
2. D-glycero-alpha-D-manno-Heptose 7-phosphate => D-glycero-alpha-D-manno-Heptose 1,7-bisphosphate. Reaction R09770. No gene is listed for this step.
3. D-glycero-alpha-D-manno-Heptose 1,7-bisphosphate => D-glycero-alpha-D-manno-Heptose 1-phosphate. D-glycero-alpha-D-manno-Heptose 1,7-bisphosphate + H2O <=> D-glycero-alpha-D-manno-Heptose 1-phosphate + Orthophosphate (R09771, EC 3.1.3.83). Catalysed by D-glycero-D-manno-heptose 1,7-bisphosphate phosphatase: Tbd_0741, Tbd_2346.
4. D-glycero-alpha-D-manno-Heptose 1-phosphate => GDP-D-glycero-alpha-D-manno-heptose. Reaction R09772. No gene is listed for this step.

UDP-QuiNAc biosynthesis, UDP-GlcNAc => UDP-QuiNAc (module M01009, partly present):
1. UDP-N-acetyl-alpha-D-glucosamine => UDP-2-acetamido-4-dehydro-2,6-dideoxyglucose. Reaction R10266. No gene is listed for this step.
2. UDP-2-acetamido-4-dehydro-2,6-dideoxyglucose => UDP-2-acetamido-2,6-dideoxy-alpha-D-glucose. UDP-2-acetamido-4-dehydro-2,6-dideoxyglucose + NADPH + H+ <=> UDP-2-acetamido-2,6-dideoxy-alpha-D-glucose + NADP+ (R12556, EC 1.1.1.426). Catalysed by UDP-N-acetyl-alpha-D-quinovosamine dehydrogenase: Tbd_1873. Alternatively: UDP-2-acetamido-4-dehydro-2,6-dideoxyglucose + NADH + H+ <=> UDP-2-acetamido-2,6-dideoxy-alpha-D-glucose + NAD+ (R12760, EC 1.1.1.426). Catalysed by UDP-N-acetyl-alpha-D-quinovosamine dehydrogenase: Tbd_1873.

Further reactions:
* alpha-D-Galactose 1-phosphate => UDP-alpha-D-galactose. UDP-glucose + alpha-D-Galactose 1-phosphate <=> D-Glucose 1-phosphate + UDP-alpha-D-galactose (R00955, EC 2.7.7.12). Catalysed by UDPglucose--hexose-1-phosphate uridylyltransferase: Tbd_0601.
* UDP-N-acetyl-alpha-D-glucosamine <=> UDP-N-acetyl-D-mannosamine (R00420, EC 5.1.3.14). Catalysed by UDP-N-acetylglucosamine 2-epimerase (non-hydrolysing): Tbd_0286.
* UDP-glucose <=> UDP-alpha-D-galactose (R00291, EC 5.1.3.2). Catalysed by UDP-glucose 4-epimerase: Tbd_1774.
* D-Glucose 1-phosphate => ADP-glucose. ATP + D-Glucose 1-phosphate <=> Diphosphate + ADP-glucose (R00948, EC 2.7.7.27). Catalysed by glucose-1-phosphate adenylyltransferase: Tbd_1175, Tbd_2061.
* alpha-D-Glucose 6-phosphate <=> D-Fructose 6-phosphate (R13199, EC 5.3.1.9). Catalysed by glucose-6-phosphate isomerase: Tbd_0974, Tbd_2063.
* N-Acetyl-D-glucosamine => N-Acetyl-alpha-D-glucosamine 1-phosphate. N-Acetyl-D-glucosamine + ATP <=> N-Acetyl-alpha-D-glucosamine 1-phosphate + ADP (R08968, EC 2.7.1.162, 2.7.1.-). Catalysed by N-acetylmuramate 1-kinase: Tbd_2336.
* D-Fructose => D-Fructose 6-phosphate. ATP + D-Fructose <=> ADP + D-Fructose 6-phosphate (R00760, EC 2.7.1.4). Catalysed by fructokinase: Tbd_2216.

Modules complete in this genome:
* CMP-KDO biosynthesis, ribulose-5P => CMP-KDO (M00063)
* ADP-LDmanHep biosynthesis, sedoheptulose-7P => ADP-LDmanHep (M00064)
* UDP-Glc biosynthesis, Glc => UDP-Glc (M00549)
* dTDP-L-Rha biosynthesis, Glc-1P => dTDP-L-Rha (M00793)
* UDP-GlcNAc biosynthesis, prokaryotes, Fru-6P => UDP-GlcNAc (M00909)
* UDP-MurNAc biosynthesis, Fru-6P => UDP-MurNAc (M00995)
* GDP-L-Fuc biosynthesis, GDP-Man => GDP-L-Fuc (M01016)
* UDP-GalNAcA biosynthesis, UDP-GlcNAc => UDP-GalNAcA (M01036)
* UDP-GlcA/GalA biosynthesis, UDP-Glc => UDP-GlcA => UDP-GalA (M00999)
* UDP-MurNAc biosynthesis, anhMurNAc => UDP-MurNAc (M00996)
* GDP-Man biosynthesis, Fru-6P => GDP-Man (M01000)
